A KEGG organism pathway
Organism: Serratia nevei (Prokaryotes > Bacteria > Enterobacteria > Serratia) (part 3 of 3)
The steps and any description are KEGG's general ones. This genome's genes are matched to them by orthology.

Further reactions
  Phosphatidylethanolamine <=> 1,2-Diacyl-sn-glycerol. Phosphatidylethanolamine + H2O <=> 1,2-Diacyl-sn-glycerol + Ethanolamine phosphate (R02052, EC 3.1.4.3). Catalysed by phospholipase C: OI978_10045.
  ADP <=> ATP. ATP + NDP <=> ADP + Nucleoside triphosphate (R00331, EC 2.7.4.6). Catalysed by nucleoside-diphosphate kinase: ndk (OI978_13565).
  L-Glutamate 5-semialdehyde <=> L-Glutamyl 5-phosphate. L-Glutamate 5-semialdehyde + Orthophosphate + NADP+ <=> L-Glutamyl 5-phosphate + NADPH + H+ (R03313, EC 1.2.1.41). Catalysed by glutamate-5-semialdehyde dehydrogenase: proA (OI978_02120).
  N-Acetyl-L-glutamate 5-semialdehyde <=> N-Acetyl-L-glutamate 5-phosphate. N-Acetyl-L-glutamate 5-semialdehyde + Orthophosphate + NADP+ <=> N-Acetyl-L-glutamate 5-phosphate + NADPH + H+ (R03443, EC 1.2.1.38). Catalysed by N-acetyl-gamma-glutamyl-phosphate reductase: argC (OI978_07190).
  L-Ornithine <=> Putrescine. L-Ornithine <=> Putrescine + CO2 (R00670, EC 4.1.1.17). Catalysed by ornithine decarboxylase: speF (OI978_04330), speF (OI978_10630).
  S-Adenosylmethioninamine + Putrescine <=> Spermidine. S-Adenosylmethioninamine + Putrescine <=> 5'-Methylthioadenosine + Spermidine (R01920, EC 2.5.1.16). Catalysed by spermidine synthase: speE (OI978_10820).
  sn-Glycerol 3-phosphate <=> Glycerone phosphate. sn-Glycerol 3-phosphate + NAD+ <=> Glycerone phosphate + NADH + H+ (R00842, EC 1.1.1.94). Catalysed by glycerol-3-phosphate dehydrogenase (NAD(P)+): gpsA (OI978_07005).
  sn-Glycerol 3-phosphate <=> Glycerone phosphate. sn-Glycerol 3-phosphate + NADP+ <=> Glycerone phosphate + NADPH + H+ (R00844, EC 1.1.1.94). Catalysed by glycerol-3-phosphate dehydrogenase (NAD(P)+): gpsA.
  sn-Glycerol 3-phosphate <=> Glycerone phosphate. sn-Glycerol 3-phosphate + FAD <=> Glycerone phosphate + FADH2 (R00848, EC 1.1.5.3). Catalysed by glycerol-3-phosphate dehydrogenase: glpA (OI978_05580), glpD (OI978_07845); glycerol-3-phosphate dehydrogenase subunit B: glpB (OI978_05575); glycerol-3-phosphate dehydrogenase subunit C: glpC (OI978_05570).
  sn-Glycerol 3-phosphate <=> 1-Acyl-sn-glycerol 3-phosphate. sn-Glycerol 3-phosphate + Acyl-CoA <=> 1-Acyl-sn-glycerol 3-phosphate + CoA (R00851, EC 2.3.1.15). Catalysed by glycerol-3-phosphate O-acyltransferase: plsB (OI978_08730).
  sn-Glycerol 3-phosphate <=> 1-Acyl-sn-glycerol 3-phosphate. Acyl phosphate + sn-Glycerol 3-phosphate <=> 1-Acyl-sn-glycerol 3-phosphate + Orthophosphate (R12241, EC 2.3.1.275). Catalysed by acyl phosphate:glycerol-3-phosphate acyltransferase: plsY (OI978_09780).
  D-Ribulose 5-phosphate <=> D-Xylulose 5-phosphate (R01529, EC 5.1.3.1). Catalysed by ribulose-phosphate 3-epimerase: rpe (OI978_08035).
  2-Polyprenyl-6-methoxyphenol <=> 2-Polyprenyl-6-methoxy-1,4-benzoquinone. 2-Polyprenyl-6-methoxyphenol + Oxygen <=> 2-Polyprenyl-6-methoxy-1,4-benzoquinone + H2O (R08773, EC 1.14.13.-). Catalysed by 2-octaprenyl-6-methoxyphenol hydroxylase: ubiH.
  2-Polyprenyl-6-methoxy-1,4-benzoquinone <=> 2-Polyprenyl-3-methyl-6-methoxy-1,4-benzoquinone. 2-Polyprenyl-6-methoxy-1,4-benzoquinone + S-Adenosyl-L-methionine <=> 2-Polyprenyl-3-methyl-6-methoxy-1,4-benzoquinone + S-Adenosyl-L-homocysteine (R08774). Catalysed by demethylmenaquinone methyltransferase / 2-methoxy-6-polyprenyl-1,4-benzoquinol methylase: ubiE.
  2-Polyprenyl-3-methyl-6-methoxy-1,4-benzoquinone <=> 2-Polyprenyl-3-methyl-5-hydroxy-6-methoxy-1,4-benzoquinone. 2-Polyprenyl-3-methyl-6-methoxy-1,4-benzoquinone + Reduced acceptor + Oxygen <=> 2-Polyprenyl-3-methyl-5-hydroxy-6-methoxy-1,4-benzoquinone + Acceptor + H2O (R08775, EC 1.14.13.-). Catalysed by 3-demethoxyubiquinol 3-hydroxylase: ubiF.
  D-Fructose 6-phosphate <=> D-Fructose 1,6-bisphosphate. ATP + D-Fructose 6-phosphate <=> ADP + D-Fructose 1,6-bisphosphate (R00756, EC 2.7.1.11). Catalysed by 6-phosphofructokinase 1: pfkA (OI978_07050).
  D-Fructose 1,6-bisphosphate <=> Glycerone phosphate + D-Glyceraldehyde 3-phosphate (R01068, EC 4.1.2.13). Catalysed by fructose-bisphosphate aldolase, class II: fbaA (OI978_11140); fructose-bisphosphate aldolase, class I: fbaB (OI978_14055).
  D-Glyceraldehyde 3-phosphate <=> Glycerone phosphate (R01015, EC 5.3.1.1). Catalysed by triosephosphate isomerase (TIM): tpiA (OI978_07060).
  D-Glyceraldehyde 3-phosphate <=> 3-Phospho-D-glyceroyl phosphate. D-Glyceraldehyde 3-phosphate + Orthophosphate + NAD+ <=> 3-Phospho-D-glyceroyl phosphate + NADH + H+ (R01061, EC 1.2.1.12). Catalysed by glyceraldehyde 3-phosphate dehydrogenase (phosphorylating): gap (OI978_16610), gapA (OI978_18835).
  D-Glyceraldehyde 3-phosphate + D-Fructose 6-phosphate <=> D-Erythrose 4-phosphate + D-Xylulose 5-phosphate. D-Fructose 6-phosphate + D-Glyceraldehyde 3-phosphate <=> D-Erythrose 4-phosphate + D-Xylulose 5-phosphate (R01067, EC 2.2.1.1). Catalysed by transketolase: tkt (OI978_11060), tkt (OI978_14405), OI978_15305, OI978_15310.
  D-Glyceraldehyde 3-phosphate + Sedoheptulose 7-phosphate <=> D-Xylulose 5-phosphate + D-Ribose 5-phosphate. Sedoheptulose 7-phosphate + D-Glyceraldehyde 3-phosphate <=> D-Ribose 5-phosphate + D-Xylulose 5-phosphate (R01641, EC 2.2.1.1). Catalysed by transketolase: tkt, OI978_15305, OI978_15310.
  D-Ribose 5-phosphate <=> 5-Phospho-alpha-D-ribose 1-diphosphate. ATP + D-Ribose 5-phosphate <=> AMP + 5-Phospho-alpha-D-ribose 1-diphosphate (R01049, EC 2.7.6.1). Catalysed by ribose-phosphate pyrophosphokinase: prs (OI978_23235).
  D-Ribose 5-phosphate <=> D-Ribulose 5-phosphate (R01056, EC 5.3.1.6). Catalysed by ribose 5-phosphate isomerase A: rpiA (OI978_11215).
  D-Glyceraldehyde 3-phosphate + Sedoheptulose 7-phosphate <=> D-Erythrose 4-phosphate + D-Fructose 6-phosphate. Sedoheptulose 7-phosphate + D-Glyceraldehyde 3-phosphate <=> D-Erythrose 4-phosphate + D-Fructose 6-phosphate (R08575, EC 2.2.1.2). Catalysed by transaldolase: tal (OI978_03290), tal (OI978_14410).
  D-Fructose 6-phosphate <=> D-Fructose 1,6-bisphosphate. D-Fructose 1,6-bisphosphate + H2O <=> D-Fructose 6-phosphate + Orthophosphate (R00762, EC 3.1.3.11). Catalysed by fructose-1,6-bisphosphatase II: glpX (OI978_07095); fructose-1,6-bisphosphatase I: fbp (OI978_04575).
  2-Oxoadipate <=> Glutaryl-CoA. 2-Oxoadipate + CoA + NAD+ <=> Glutaryl-CoA + CO2 + NADH + H+ (R01933, EC 1.2.1.-). Catalysed by dihydrolipoyl dehydrogenase: OI978_07220, lpdA; 2-oxoglutarate dehydrogenase E2 component (dihydrolipoamide succinyltransferase): odhB.
  Indole <=> L-Tryptophan. L-Serine + Indole <=> L-Tryptophan + H2O (R00674, EC 4.2.1.20). Catalysed by tryptophan synthase alpha chain: trpA; tryptophan synthase beta chain: trpB.
  S-Adenosyl-L-methionine <=> S-Adenosylmethioninamine. S-Adenosyl-L-methionine + H+ <=> S-Adenosylmethioninamine + CO2 (R00178, EC 4.1.1.50). Catalysed by S-adenosylmethionine decarboxylase: speD (OI978_10815).
  Urea <=> Urea-1-carboxylate. ATP + Urea + HCO3- <=> ADP + Orthophosphate + Urea-1-carboxylate (R00774, EC 6.3.4.6). Catalysed by urea/guanidine carboxylase: uca (OI978_26790).
  Urea-1-carboxylate <=> CO2. Urea-1-carboxylate + H2O <=> 2 CO2 + 2 Ammonia (R00005, EC 3.5.1.54). Catalysed by allophanate hydrolase: atzF (OI978_26795).
  L-Arginine <=> Agmatine. L-Arginine <=> Agmatine + CO2 (R00566, EC 4.1.1.19). Catalysed by arginine decarboxylase: speA (OI978_10965).
  Agmatine <=> Putrescine. Agmatine + H2O <=> Putrescine + Urea (R01157, EC 3.5.3.11). Catalysed by agmatinase: speB (OI978_10970).
  Agmatine <=> N-Carbamoylputrescine. Agmatine + H2O <=> N-Carbamoylputrescine + Ammonia (R01416, EC 3.5.3.12). Catalysed by agmatine deiminase: OI978_20415.
  Prephenate <=> 3-(4-Hydroxyphenyl)pyruvate. Prephenate + NAD+ <=> 3-(4-Hydroxyphenyl)pyruvate + CO2 + NADH + H+ (R01728, EC 1.3.1.12). Catalysed by chorismate mutase / prephenate dehydrogenase: tyrA.
  Isocitrate <=> Oxalosuccinate. Isocitrate + NADP+ <=> Oxalosuccinate + NADPH + H+ (R01899, EC 1.1.1.42). Catalysed by isocitrate dehydrogenase: icd (OI978_22965).
  Oxalosuccinate <=> 2-Oxoglutarate. Oxalosuccinate <=> 2-Oxoglutarate + CO2 (R00268, EC 1.1.1.42). Catalysed by isocitrate dehydrogenase: icd.
  (S)-Malate <=> Oxaloacetate. (S)-Malate + Quinone <=> Oxaloacetate + Hydroquinone (R00361, EC 1.1.5.4). Catalysed by malate dehydrogenase (quinone): OI978_26205.
  (S)-Malate <=> Fumarate. (S)-Malate <=> Fumarate + H2O (R01082, EC 4.2.1.2). Catalysed by fumarate hydratase, class I: fumA (OI978_10740); fumarate hydratase, class II: fumC (OI978_19470).
  D-Glucose 1-phosphate <=> alpha-D-Glucose 6-phosphate (R00959, EC 5.4.2.2). Catalysed by phosphoglucomutase: pgm (OI978_00460).
  alpha-D-Glucose 6-phosphate <=> beta-D-Glucose 6-phosphate (R02739, EC 5.1.3.15, 5.3.1.9). Catalysed by glucose-6-phosphate 1-epimerase: OI978_18830; glucose-6-phosphate isomerase: pgi (OI978_08650).
  beta-D-Glucose 6-phosphate <=> D-Glucono-1,5-lactone 6-phosphate. beta-D-Glucose 6-phosphate + NADP+ <=> D-Glucono-1,5-lactone 6-phosphate + NADPH + H+ (R02736, EC 1.1.1.363, 1.1.1.49). Catalysed by glucose-6-phosphate 1-dehydrogenase: zwf (OI978_18630).
  D-Glucono-1,5-lactone 6-phosphate <=> 6-Phospho-D-gluconate. D-Glucono-1,5-lactone 6-phosphate + H2O <=> 6-Phospho-D-gluconate (R02035, EC 3.1.1.31). Catalysed by 6-phosphogluconolactonase: pgl (OI978_00100), OI978_09155.
  6-Phospho-D-gluconate <=> D-Ribulose 5-phosphate. 6-Phospho-D-gluconate + NADP+ <=> D-Ribulose 5-phosphate + CO2 + NADPH + H+ (R01528, EC 1.1.1.44). Catalysed by 6-phosphogluconate dehydrogenase: gndA (OI978_25765).
  6-Phospho-D-gluconate <=> D-Ribulose 5-phosphate. 6-Phospho-D-gluconate + NAD+ <=> D-Ribulose 5-phosphate + CO2 + NADH + H+ (R10221, EC 1.1.1.343). Catalysed by 6-phosphogluconate dehydrogenase: gndA.
  beta-D-Glucose 6-phosphate <=> D-Glucono-1,5-lactone 6-phosphate. beta-D-Glucose 6-phosphate + NAD+ <=> D-Glucono-1,5-lactone 6-phosphate + NADH + H+ (R10907, EC 1.1.1.363, 1.1.1.388). Catalysed by glucose-6-phosphate 1-dehydrogenase: zwf; NAD+ dependent glucose-6-phosphate dehydrogenase: OI978_06010.
  alpha-D-Glucose 6-phosphate <=> beta-D-Fructose 6-phosphate (R02740, EC 5.3.1.9). Catalysed by glucose-6-phosphate isomerase: pgi.
  alpha-D-Glucose 6-phosphate <=> D-Fructose 6-phosphate (R13199, EC 5.3.1.9). Catalysed by glucose-6-phosphate isomerase: pgi.
  D-Glucose 1-phosphate <=> D-Glucose 6-phosphate (R08639, EC 5.4.2.2). Catalysed by phosphoglucomutase: pgm.
  D-Glucose 6-phosphate <=> D-Glucose. ATP + D-Glucose <=> ADP + D-Glucose 6-phosphate (R00299, EC 2.7.1.2). Catalysed by glucokinase: glk (OI978_14790).
  D-Gluconic acid <=> 6-Phospho-D-gluconate. ATP + D-Gluconic acid <=> ADP + 6-Phospho-D-gluconate (R01737, EC 2.7.1.12). Catalysed by gluconokinase: gntK (OI978_07795), gntK (OI978_08575).
  D-Glucose <=> D-Glucono-1,5-lactone. D-Glucose + Ubiquinone <=> D-Glucono-1,5-lactone + Ubiquinol (R06620, EC 1.1.5.2). Catalysed by quinoprotein glucose dehydrogenase: OI978_16860.
  D-Glucose 6-phosphate <=> D-Fructose 6-phosphate (R00771, EC 5.3.1.9). Catalysed by glucose-6-phosphate isomerase: pgi.
  1D-myo-Inositol 3-phosphate <=> myo-Inositol. 1D-myo-Inositol 3-phosphate + H2O <=> myo-Inositol + Orthophosphate (R01187, EC 3.1.3.25). Catalysed by myo-inositol-1(or 4)-monophosphatase: suhB (OI978_13505), OI978_20565.
  myo-Inositol <=> 2,4,6/3,5-Pentahydroxycyclohexanone. myo-Inositol + NAD+ <=> 2,4,6/3,5-Pentahydroxycyclohexanone + NADH + H+ (R01183, EC 1.1.1.18). Catalysed by myo-inositol 2-dehydrogenase / D-chiro-inositol 1-dehydrogenase: OI978_07710.
  Starch <=> D-Glucose 1-phosphate. Starch + Orthophosphate <=> Amylose + D-Glucose 1-phosphate (R02111, EC 2.4.1.1). Catalysed by glycogen phosphorylase: glgP (OI978_07840), malP (OI978_07870), OI978_20165; 4-alpha-glucanotransferase: malQ (OI978_07875).
  Starch <=> Maltose + Dextrin. Starch <=> Dextrin + Maltose (R02112, EC 3.2.1.1). Catalysed by alpha-amylase: OI978_06345, amyA (OI978_26895).
  Maltodextrin <=> Maltose. Maltodextrin + H2O <=> Maltose (R11262, EC 3.2.1.1). Catalysed by alpha-amylase: OI978_06345, amyA.
  L-Homoserine <=> O-Succinyl-L-homoserine. Succinyl-CoA + L-Homoserine <=> CoA + O-Succinyl-L-homoserine (R01777, EC 2.3.1.46). Catalysed by homoserine O-succinyltransferase/O-acetyltransferase: metA (OI978_08540).
  O-Succinyl-L-homoserine <=> Succinate + L-Cystathionine. O-Succinyl-L-homoserine + L-Cysteine <=> L-Cystathionine + Succinate (R03260, EC 2.5.1.48). Catalysed by cystathionine gamma-synthase: metB (OI978_07165).
  Succinate <=> Succinyl-CoA. ATP + Succinate + CoA <=> ADP + Orthophosphate + Succinyl-CoA (R00405, EC 6.2.1.5). Catalysed by succinyl-CoA synthetase alpha subunit: sucD (OI978_00315); succinyl-CoA synthetase beta subunit: sucC (OI978_00320).
  Succinate <=> Fumarate. Quinone + Succinate <=> Hydroquinone + Fumarate (R02164, EC 1.3.5.1). Catalysed by succinate dehydrogenase flavoprotein subunit: sdhA (OI978_00340); succinate dehydrogenase iron-sulfur subunit: OI978_00335; succinate dehydrogenase cytochrome b subunit: sdhC (OI978_00350); succinate dehydrogenase membrane anchor subunit: sdhD (OI978_00345); succinate dehydrogenase flavoprotein subunit: frdA (OI978_04830); succinate dehydrogenase iron-sulfur subunit: OI978_04835; succinate dehydrogenase subunit C: frdC (OI978_04840); succinate dehydrogenase subunit D: frdD (OI978_04845).
  L-Threonine <=> Glycine. L-Threonine <=> Glycine + Acetaldehyde (R00751, EC 4.1.2.48). Catalysed by threonine aldolase: ltaE (OI978_25330).
  L-Threonine <=> 2-Oxobutanoate. L-Threonine <=> 2-Oxobutanoate + Ammonia (R00996, EC 4.3.1.19). Catalysed by threonine dehydratase: OI978_06395, ilvA.
  Fe-coproporphyrin III <=> Coproporphyrin III. Fe-coproporphyrin III + 2 H+ <=> Coproporphyrin III + Fe2+ (R11329, EC 4.99.1.9). Catalysed by protoporphyrin/coproporphyrin ferrochelatase: hemH.
  Aminofructose 6-phosphate <=> Iminoerythrose 4-phosphate. Aminofructose 6-phosphate + D-Ribose 5-phosphate <=> Iminoerythrose 4-phosphate + Sedoheptulose 7-phosphate (R06590, EC 2.2.1.1). Catalysed by transketolase: tkt, OI978_15305, OI978_15310.
  AMP <=> ADP. ATP + AMP <=> 2 ADP (R00127, EC 2.7.4.3). Catalysed by adenylate kinase: adk (OI978_01220).
  IMP <=> 1-(5'-Phosphoribosyl)-5-formamido-4-imidazolecarboxamide. IMP + H2O <=> 1-(5'-Phosphoribosyl)-5-formamido-4-imidazolecarboxamide (R01127, EC 3.5.4.10). Catalysed by phosphoribosylaminoimidazolecarboxamide formyltransferase / IMP cyclohydrolase: purH (OI978_05060).
  IMP <=> Xanthosine 5'-phosphate. IMP + NAD+ + H2O <=> Xanthosine 5'-phosphate + NADH + H+ (R01130, EC 1.1.1.205). Catalysed by IMP dehydrogenase: guaB (OI978_13900).
  Xanthosine 5'-phosphate <=> Xanthine. Xanthosine 5'-phosphate + Diphosphate <=> Xanthine + 5-Phospho-alpha-D-ribose 1-diphosphate (R02142, EC 2.4.2.22, 2.4.2.8). Catalysed by hypoxanthine phosphoribosyltransferase: hpt (OI978_10845); xanthine phosphoribosyltransferase: gpt (OI978_02140).
  Xanthosine 5'-phosphate <=> Xanthosine. Xanthosine 5'-phosphate + H2O <=> Xanthosine + Orthophosphate (R02719, EC 3.1.3.5). Catalysed by 5'-nucleotidase: OI978_00530; 5'/3'-nucleotidase: surE (OI978_02605); 5'-nucleotidase / UDP-sugar diphosphatase: ushA (OI978_01180).
  Xanthosine <=> Xanthine. Xanthosine + Orthophosphate <=> Xanthine + alpha-D-Ribose 1-phosphate (R02297, EC 2.4.2.1). Catalysed by purine-nucleoside phosphorylase: xapA (OI978_09940); purine-nucleoside phosphorylase: deoD (OI978_03430); purine/pyrimidine-nucleoside phosphorylase: ppnP (OI978_01775).
  L-Asparagine <=> L-Aspartate. ATP + L-Aspartate + Ammonia <=> AMP + Diphosphate + L-Asparagine (R00483, EC 6.3.1.1). Catalysed by aspartate--ammonia ligase: asnA (OI978_06605).
  L-Asparagine <=> L-Aspartate. L-Asparagine + H2O <=> L-Aspartate + Ammonia (R00485, EC 3.5.1.1). Catalysed by L-asparaginase: ansA (OI978_18860), ansB (OI978_24970); L-asparaginase / beta-aspartyl-peptidase: OI978_26080.
  Sulfate <=> Adenylyl sulfate. ATP + Sulfate <=> Diphosphate + Adenylyl sulfate (R00529, EC 2.7.7.4). Catalysed by sulfate adenylyltransferase subunit 1: cysN (OI978_02655); sulfate adenylyltransferase subunit 2: cysD (OI978_02660).
  L-Asparagine <=> L-Aspartate. ATP + L-Aspartate + L-Glutamine + H2O <=> AMP + Diphosphate + L-Asparagine + L-Glutamate (R00578, EC 6.3.5.4). Catalysed by asparagine synthase (glutamine-hydrolysing): asnB (OI978_00540).
  N-Acetylornithine <=> L-Ornithine. N-Acetylornithine + H2O <=> Acetate + L-Ornithine (R00669, EC 3.5.1.16). Catalysed by acetylornithine deacetylase: argE (OI978_07185).
  Ethanol <=> Acetaldehyde. Ethanol + NADP+ <=> Acetaldehyde + NADPH + H+ (R00746, EC 1.1.1.2). Catalysed by alcohol dehydrogenase (NADP+): OI978_08820.
  Ethanol <=> Acetaldehyde. Ethanol + NAD+ <=> Acetaldehyde + NADH + H+ (R00754, EC 1.1.1.1). Catalysed by S-(hydroxymethyl)glutathione dehydrogenase / alcohol dehydrogenase: OI978_26050; acetaldehyde dehydrogenase / alcohol dehydrogenase: adhE (OI978_18980); alcohol dehydrogenase, propanol-preferring: adhP (OI978_20050).
  5-Phosphoribosylamine <=> 5-Phospho-alpha-D-ribose 1-diphosphate. 5-Phosphoribosylamine + Diphosphate + L-Glutamate <=> L-Glutamine + 5-Phospho-alpha-D-ribose 1-diphosphate + H2O (R01072, EC 2.4.2.14). Catalysed by amidophosphoribosyltransferase: purF (OI978_15230).
  L-Leucine <=> 4-Methyl-2-oxopentanoate. L-Leucine + 2-Oxoglutarate <=> 4-Methyl-2-oxopentanoate + L-Glutamate (R01090, EC 2.6.1.42). Catalysed by branched-chain amino acid aminotransferase: OI978_07335.
  Butanoyl-CoA <=> Crotonoyl-CoA. Butanoyl-CoA + NAD+ <=> Crotonoyl-CoA + NADH + H+ (R01171, EC 1.3.1.44). Catalysed by enoyl-[acyl-carrier protein] reductase / trans-2-enoyl-CoA reductase (NAD+): OI978_23450.
  alpha-D-Glucose <=> beta-D-Glucose (R01602, EC 5.1.3.3). Catalysed by aldose 1-epimerase: galM (OI978_00160).
  beta-D-Glucose <=> beta-D-Glucose 6-phosphate. ATP + beta-D-Glucose <=> ADP + beta-D-Glucose 6-phosphate (R01600, EC 2.7.1.2). Catalysed by glucokinase: glk.
  Apo-[acyl-carrier protein] <=> Acyl-carrier protein. CoA + Apo-[acyl-carrier protein] <=> Adenosine 3',5'-bisphosphate + Acyl-carrier protein (R01625, EC 2.7.8.7). Catalysed by holo-[acyl-carrier protein] synthase: acpS (OI978_13345); enterobactin synthetase component D / holo-[acyl-carrier protein] synthase: OI978_16440.
  alpha-D-Glucose <=> alpha-D-Glucose 6-phosphate. ATP + alpha-D-Glucose <=> ADP + alpha-D-Glucose 6-phosphate (R01786, EC 2.7.1.2). Catalysed by glucokinase: glk.
  (S)-3-Hydroxybutanoyl-CoA <=> Acetoacetyl-CoA. (S)-3-Hydroxybutanoyl-CoA + NAD+ <=> Acetoacetyl-CoA + NADH + H+ (R01975, EC 1.1.1.35). Catalysed by 3-hydroxyacyl-CoA dehydrogenase / enoyl-CoA hydratase / 3-hydroxybutyryl-CoA epimerase: fadJ (OI978_15020); 3-hydroxyacyl-CoA dehydrogenase / enoyl-CoA hydratase / 3-hydroxybutyryl-CoA epimerase / enoyl-CoA isomerase: fadB (OI978_05295).
  N-Acetylornithine <=> N-Acetyl-L-glutamate 5-semialdehyde. N-Acetylornithine + 2-Oxoglutarate <=> N-Acetyl-L-glutamate 5-semialdehyde + L-Glutamate (R02283, EC 2.6.1.11). Catalysed by acetylornithine/N-succinyldiaminopimelate aminotransferase: OI978_08135.
  Prunasin <=> Mandelonitrile. Prunasin + H2O <=> Mandelonitrile + D-Glucose (R02558, EC 3.2.1.21). Catalysed by beta-glucosidase: bglX.
  Prunasin <=> Amygdalin. Prunasin + D-Glucose <=> Amygdalin + H2O (R02985, EC 3.2.1.21). Catalysed by beta-glucosidase: bglX.
  (S)-3-Hydroxybutanoyl-CoA <=> Crotonoyl-CoA. (S)-3-Hydroxybutanoyl-CoA <=> Crotonoyl-CoA + H2O (R03026, EC 4.2.1.17). Catalysed by enoyl-CoA hydratase: OI978_16970; 3-hydroxyacyl-CoA dehydrogenase / enoyl-CoA hydratase / 3-hydroxybutyryl-CoA epimerase: fadJ; 3-hydroxyacyl-CoA dehydrogenase / enoyl-CoA hydratase / 3-hydroxybutyryl-CoA epimerase / enoyl-CoA isomerase: fadB.
  (S,S)-Butane-2,3-diol <=> (S)-Acetoin. (S,S)-Butane-2,3-diol + NAD+ <=> (S)-Acetoin + NADH + H+ (R03707, EC 1.1.1.76). Catalysed by meso-butanediol dehydrogenase / (S,S)-butanediol dehydrogenase / diacetyl reductase: OI978_22850.
  5-Phosphoribosylamine <=> 5'-Phosphoribosylglycinamide. ATP + 5-Phosphoribosylamine + Glycine <=> ADP + Orthophosphate + 5'-Phosphoribosylglycinamide (R04144, EC 6.3.4.13). Catalysed by phosphoribosylamine---glycine ligase: purD (OI978_05065).
  5'-Phosphoribosylglycinamide <=> 5'-Phosphoribosyl-N-formylglycinamide. 10-Formyltetrahydrofolate + 5'-Phosphoribosylglycinamide <=> Tetrahydrofolate + 5'-Phosphoribosyl-N-formylglycinamide (R04325, EC 2.1.2.2). Catalysed by phosphoribosylglycinamide formyltransferase 1: purN (OI978_14195).
  2-(Formamido)-N1-(5'-phosphoribosyl)acetamidine <=> Aminoimidazole ribotide. ATP + 2-(Formamido)-N1-(5'-phosphoribosyl)acetamidine <=> ADP + Orthophosphate + Aminoimidazole ribotide (R04208, EC 6.3.3.1). Catalysed by phosphoribosylformylglycinamidine cyclo-ligase: purM (OI978_14200).
  Aminoimidazole ribotide <=> 5-Carboxyamino-1-(5-phospho-D-ribosyl)imidazole. ATP + Aminoimidazole ribotide + HCO3- <=> ADP + Orthophosphate + 5-Carboxyamino-1-(5-phospho-D-ribosyl)imidazole (R07404, EC 6.3.4.18). Catalysed by 5-(carboxyamino)imidazole ribonucleotide synthase: purK (OI978_01030).
  5-Carboxyamino-1-(5-phospho-D-ribosyl)imidazole <=> 1-(5-Phospho-D-ribosyl)-5-amino-4-imidazolecarboxylate (R07405, EC 5.4.99.18). Catalysed by 5-(carboxyamino)imidazole ribonucleotide mutase: purE (OI978_01025).
  1-(5-Phospho-D-ribosyl)-5-amino-4-imidazolecarboxylate <=> 1-(5'-Phosphoribosyl)-5-amino-4-(N-succinocarboxamide)-imidazole. ATP + 1-(5-Phospho-D-ribosyl)-5-amino-4-imidazolecarboxylate + L-Aspartate <=> ADP + Orthophosphate + 1-(5'-Phosphoribosyl)-5-amino-4-(N-succinocarboxamide)-imidazole (R04591, EC 6.3.2.6). Catalysed by phosphoribosylaminoimidazole-succinocarboxamide synthase: OI978_14310.
  1-(5'-Phosphoribosyl)-5-amino-4-(N-succinocarboxamide)-imidazole <=> 1-(5'-Phosphoribosyl)-5-amino-4-imidazolecarboxamide. 1-(5'-Phosphoribosyl)-5-amino-4-(N-succinocarboxamide)-imidazole <=> Fumarate + 1-(5'-Phosphoribosyl)-5-amino-4-imidazolecarboxamide (R04559, EC 4.3.2.2). Catalysed by adenylosuccinate lyase: purB (OI978_23000).
  1-(5'-Phosphoribosyl)-5-amino-4-imidazolecarboxamide <=> 1-(5'-Phosphoribosyl)-5-formamido-4-imidazolecarboxamide. 10-Formyltetrahydrofolate + 1-(5'-Phosphoribosyl)-5-amino-4-imidazolecarboxamide <=> Tetrahydrofolate + 1-(5'-Phosphoribosyl)-5-formamido-4-imidazolecarboxamide (R04560, EC 2.1.2.3). Catalysed by phosphoribosylaminoimidazolecarboxamide formyltransferase / IMP cyclohydrolase: purH.
  5'-Phosphoribosylglycinamide <=> 5'-Phosphoribosyl-N-formylglycinamide. Formate + ATP + 5'-Phosphoribosylglycinamide <=> ADP + Orthophosphate + 5'-Phosphoribosyl-N-formylglycinamide (R06974, EC 6.3.1.21). Catalysed by phosphoribosylglycinamide formyltransferase 2: purT (OI978_18410).
  (2S,3S)-3-Hydroxy-2-methylbutanoyl-CoA <=> 2-Methylacetoacetyl-CoA. (2S,3S)-3-Hydroxy-2-methylbutanoyl-CoA + NAD+ <=> 2-Methylacetoacetyl-CoA + NADH + H+ (R04203, EC 1.1.1.35). Catalysed by 3-hydroxyacyl-CoA dehydrogenase / enoyl-CoA hydratase / 3-hydroxybutyryl-CoA epimerase: fadJ; 3-hydroxyacyl-CoA dehydrogenase / enoyl-CoA hydratase / 3-hydroxybutyryl-CoA epimerase / enoyl-CoA isomerase: fadB.
  (2S,3S)-3-Hydroxy-2-methylbutanoyl-CoA <=> 2-Methylbut-2-enoyl-CoA. (2S,3S)-3-Hydroxy-2-methylbutanoyl-CoA <=> 2-Methylbut-2-enoyl-CoA + H2O (R04204, EC 4.2.1.17). Catalysed by enoyl-CoA hydratase: OI978_16970; 3-hydroxyacyl-CoA dehydrogenase / enoyl-CoA hydratase / 3-hydroxybutyryl-CoA epimerase: fadJ; 3-hydroxyacyl-CoA dehydrogenase / enoyl-CoA hydratase / 3-hydroxybutyryl-CoA epimerase / enoyl-CoA isomerase: fadB.
  2-Octaprenyl-6-methoxy-1,4-benzoquinone <=> 2-Octaprenyl-3-methyl-6-methoxy-1,4-benzoquinone. 2-Octaprenyl-6-methoxy-1,4-benzoquinone + S-Adenosyl-L-methionine <=> 2-Octaprenyl-3-methyl-6-methoxy-1,4-benzoquinone + S-Adenosyl-L-homocysteine (R04990). Catalysed by demethylmenaquinone methyltransferase / 2-methoxy-6-polyprenyl-1,4-benzoquinol methylase: ubiE.
  2-Octaprenyl-3-methyl-5-hydroxy-6-methoxy-1,4-benzoquinone <=> Ubiquinone-8. 2-Octaprenyl-3-methyl-5-hydroxy-6-methoxy-1,4-benzoquinone + S-Adenosyl-L-methionine <=> Ubiquinone-8 + S-Adenosyl-L-homocysteine (R05614, EC 2.1.1.64). Catalysed by 2-polyprenyl-6-hydroxyphenyl methylase / 3-demethylubiquinone-9 3-methyltransferase: ubiG.
  Ethanol <=> Acetaldehyde. Ethanol + Ubiquinone <=> Acetaldehyde + Ubiquinol (R09479, EC 1.1.5.5). Catalysed by alcohol dehydrogenase (quinone), cytochrome c subunit: OI978_22455.
  meso-2,3-Butanediol <=> (R)-Acetoin. meso-2,3-Butanediol + NAD+ <=> (R)-Acetoin + NADH + H+ (R10505, EC 1.1.1.-). Catalysed by meso-butanediol dehydrogenase / (S,S)-butanediol dehydrogenase / diacetyl reductase: OI978_22850.
  Links Sinigrin and Sinigrin-6-phosphate. Sinigrin + Protein N(pi)-phospho-L-histidine <=> Sinigrin-6-phosphate + Protein histidine (R13791, EC 2.7.1.-). Catalysed by beta-glucoside PTS system EIICBA component: bglF (OI978_05995).
  UDP-glucose <=> D-Glucose 1-phosphate. UTP + D-Glucose 1-phosphate <=> Diphosphate + UDP-glucose (R00289, EC 2.7.7.9). Catalysed by UTP--glucose-1-phosphate uridylyltransferase: galU (OI978_18955), OI978_25920, galU (OI978_25925).
  D-Fructose <=> D-Fructose 6-phosphate. ATP + D-Fructose <=> ADP + D-Fructose 6-phosphate (R00760, EC 2.7.1.4). Catalysed by fructokinase: mak (OI978_01765), OI978_10040.
  Sucrose <=> D-Fructose. Sucrose + H2O <=> D-Fructose + D-Glucose (R00801, EC 3.2.1.20, 3.2.1.26). Catalysed by alpha-glucosidase: malZ (OI978_01700), OI978_13890; beta-fructofuranosidase: OI978_10025, OI978_22750.
  UDP-glucose <=> alpha,alpha'-Trehalose 6-phosphate. UDP-glucose + alpha-D-Glucose 6-phosphate <=> UDP + alpha,alpha'-Trehalose 6-phosphate (R02737, EC 2.4.1.15). Catalysed by trehalose 6-phosphate synthase: OI978_03890.
  Enzyme N6-(dihydrolipoyl)lysine + NAD+ <=> Enzyme N6-(lipoyl)lysine + NADH + H+ (R07618, EC 1.8.1.4). Catalysed by dihydrolipoyl dehydrogenase: OI978_07220, lpdA.
  Sinigrin-6-phosphate + H2O <=> Allyl isothiocyanate + Sulfate + D-Glucose 6-phosphate (R13792, EC 3.2.1.86). Catalysed by 6-phospho-beta-glucosidase: OI978_02555, ascB (OI978_05990), OI978_20495.

Other genes on the map
  glpE (OI978_07860): thiosulfate sulfurtransferase GlpE [K02439; EC 2.8.1.1]
  plsX (OI978_23715): phosphate acyltransferase PlsX [K03621; EC 2.3.1.274]
  OI978_03205: TauD/TfdA family dioxygenase [K22874; EC 1.14.20.9, 1.14.20.10]
  OI978_03210: isocyanide synthase family protein [K22952; EC 4.1.99.24]
  OI978_04350: SCP2 domain-containing protein [K24843]

This pathway is Biosynthesis of secondary metabolites - Serratia nevei.
KEGG pathway snev01110

Modules complete in this genome
  Valine/isoleucine biosynthesis, pyruvate => valine / 2-oxobutanoate => isoleucine (M00019)
  Cysteine biosynthesis, serine => cysteine (M00021)
  Shikimate pathway, phosphoenolpyruvate + erythrose-4P => chorismate (M00022)
  Phenylalanine biosynthesis, chorismate => phenylpyruvate => phenylalanine (M00024)
  Riboflavin biosynthesis, plants and bacteria, GTP => riboflavin/FMN/FAD (M00125)
  Histidine biosynthesis, PRPP => histidine (M00026)
  Glyoxylate cycle (M00012)
  Ubiquinone biosynthesis, prokaryotes, chorismate (+ polyprenyl-PP) => ubiquinol (M00117)
  Pantothenate biosynthesis, valine/L-aspartate => pantothenate (M00119)
  Threonine biosynthesis, aspartate => homoserine => threonine (M00018)
  Heme biosynthesis, plants and bacteria, glutamate => heme (M00121)
  Leucine biosynthesis, 2-oxoisovalerate => 2-oxoisocaproate (M00432)
  Siroheme biosynthesis, glutamyl-tRNA => siroheme (M00846)
  dTDP-L-Rha biosynthesis, Glc-1P => dTDP-L-Rha (M00793)
  Ubiquinone biosynthesis, O2-independent, prokaryotes, chorismate (+ polyprenyl-PP) => ubiquinol (M00989)
